Andres (Talon-Jost/SynCom): pyruvate fermentation to butanol II (engineered)
Organism: an organism or community that the file does not name
29 reactions and 15 genes.

1. Acetyl-CoA:acetyl-CoA C-acetyltransferase (rxn00178_c0), EC 2.3.1.16, 2.3.1.9
   2 Acetyl-CoA ⇌ CoA + Acetoacetyl-CoA  (cytosol)
   Genes: gnl_DSMZ_unitig_0_quiver_consensus_1513526_1514725 or gnl_DSMZ_unitig_0_quiver_consensus_2000494_2001696 or gnl_DSMZ_unitig_0_quiver_consensus_2124950_2126107 or gnl_DSMZ_unitig_0_quiver_consensus_2321746_2320571 or gnl_DSMZ_unitig_0_quiver_consensus_3199167_3200357 or gnl_DSMZ_unitig_0_quiver_consensus_4998920_4997742

2. (S)-3-Hydroxybutanoyl-CoA:NAD+ oxidoreductase (rxn01451_c0), EC 1.1.1.35
   NAD + (S)-3-Hydroxybutyryl-CoA ⇌ H+ + NADH + Acetoacetyl-CoA  (cytosol)
   Genes: gnl_DSMZ_unitig_0_quiver_consensus_2001733_2003865 or gnl_DSMZ_unitig_0_quiver_consensus_2122759_2124903

3. butanal:NAD+ oxidoreductase (CoA-acylating) (rxn00869_c0), EC 1.2.1.10
   NAD + CoA + Butanal ⇌ H+ + NADH + Butyryl-CoA  (cytosol)
   Genes: gnl_DSMZ_unitig_0_quiver_consensus_4027484_4028419 or gnl_DSMZ_unitig_0_quiver_consensus_4341386_4342318

4. butanal:NADP+ oxidoreductase (CoA-acylating) (rxn00870_c0), EC 1.2.1.57
   NADP + CoA + Butanal ⇌ H+ + NADPH + Butyryl-CoA  (cytosol)

5. butanoyl-CoA:acetyl-CoA C-butanoyltransferase (rxn00874_c0), EC 2.3.1.16
   Acetyl-CoA + Butyryl-CoA ⇌ CoA + 3-Oxohexanoyl-CoA  (cytosol)
   Genes: gnl_DSMZ_unitig_0_quiver_consensus_3199167_3200423

6. (S)-Hydroxyhexanoyl-CoA:NAD+ oxidoreductase (rxn03249_c0), EC 1.1.1.35
   NAD + (S)-Hydroxyhexanoyl-CoA ⇌ H+ + NADH + 3-Oxohexanoyl-CoA  (cytosol)
   Genes: gnl_DSMZ_unitig_0_quiver_consensus_2001733_2003865 or gnl_DSMZ_unitig_0_quiver_consensus_2122759_2124903

7. (S)-3-Hydroxybutanoyl-CoA hydro-lyase (rxn02167_c0), EC 4.2.1.55
   (S)-3-Hydroxybutyryl-CoA ⇌ H2O + Crotonyl-CoA  (cytosol)
   Genes: gnl_DSMZ_unitig_0_quiver_consensus_3618203_3617436 or gnl_DSMZ_unitig_0_quiver_consensus_5261290_5261757

8. Butanoyl-CoA:(acceptor) 2,3-oxidoreductase (rxn00868_c0), EC 1.3.1.44
   H+ + NADH + Crotonyl-CoA → NAD + Butyryl-CoA  (cytosol)
   Genes: gnl_DSMZ_unitig_0_quiver_consensus_2883828_2885018

9. (3R)-3-Hydroxybutanoyl-CoA hydro-lyase (rxn02168_c0), EC 4.2.1.55
   (R)-3-Hydroxybutanoyl-CoA ⇌ H2O + Crotonyl-CoA  (cytosol)
   Genes: gnl_DSMZ_unitig_0_quiver_consensus_3618203_3617436 or gnl_DSMZ_unitig_0_quiver_consensus_5261290_5261757

10. rxn03874 (rxn03874_c0), EC 4.2.1.55
   H2O + H+ + Crotonyl-CoA ⇌ 3-Hydroxybutanoyl-CoA  (cytosol)
   Genes: gnl_DSMZ_unitig_0_quiver_consensus_3618203_3617436 or gnl_DSMZ_unitig_0_quiver_consensus_5261290_5261757

11. (S)-3-Hydroxyhexadecanoyl-CoA:NAD+ oxidoreductase (rxn03239_c0), EC 1.1.1.35
   NAD + (S)-3-Hydroxyhexadecanoyl-CoA ⇌ H+ + NADH + 3-Oxopalmitoyl-CoA  (cytosol)
   Genes: gnl_DSMZ_unitig_0_quiver_consensus_2001733_2003865 or gnl_DSMZ_unitig_0_quiver_consensus_2122759_2124903

12. (S)-3-Hydroxydodecanoyl-CoA:NAD+ oxidoreductase (rxn03242_c0), EC 1.1.1.35
   NAD + (S)-3-Hydroxydodecanoyl-CoA ⇌ H+ + NADH + 3-Oxododecanoyl-CoA  (cytosol)
   Genes: gnl_DSMZ_unitig_0_quiver_consensus_2001733_2003865 or gnl_DSMZ_unitig_0_quiver_consensus_2122759_2124903

13. (S)-Hydroxydecanoyl-CoA:NAD+ oxidoreductase (rxn03244_c0), EC 1.1.1.35
   NAD + (S)-Hydroxydecanoyl-CoA ⇌ H+ + NADH + 3-Oxodecanoyl-CoA  (cytosol)
   Genes: gnl_DSMZ_unitig_0_quiver_consensus_2001733_2003865 or gnl_DSMZ_unitig_0_quiver_consensus_2122759_2124903

14. (S)-Hydroxyoctanoyl-CoA:NAD+ oxidoreductase (rxn03246_c0), EC 1.1.1.35
   NAD + (S)-Hydroxyoctanoyl-CoA ⇌ H+ + NADH + 3-Oxooctanoyl-CoA  (cytosol)
   Genes: gnl_DSMZ_unitig_0_quiver_consensus_2001733_2003865 or gnl_DSMZ_unitig_0_quiver_consensus_2122759_2124903

15. 3alpha,7alpha,24-trihydroxy-5beta-cholestanoyl-CoA:NAD+ oxidoreductase (rxn03287_c0), EC 1.1.1.35
   NAD + 3alpha,7alpha,24-Trihydroxy-5beta-cholestanoyl-CoA ⇌ H+ + NADH + 3alpha,7alpha-Dihydroxy-5beta-24-oxocholestanoyl-CoA  (cytosol)
   Genes: gnl_DSMZ_unitig_0_quiver_consensus_2001733_2003865 or gnl_DSMZ_unitig_0_quiver_consensus_2122759_2124903

16. 3alpha,7alpha,12alpha,24-tetrahydroxy-5beta-cholestanoyl-CoA:NAD+ oxidoreductase (rxn03289_c0), EC 1.1.1.35
   NAD + 3alpha,7alpha,12alpha,24-Tetrahydroxy-5beta-cholestanoyl-CoA ⇌ H+ + NADH + 3alpha,7alpha,12alpha-Trihydroxy-5beta-24-oxocholestanoyl-CoA  (cytosol)
   Genes: gnl_DSMZ_unitig_0_quiver_consensus_2001733_2003865 or gnl_DSMZ_unitig_0_quiver_consensus_2122759_2124903

17. 3alpha,7alpha,12alpha,24-tetrahydroxy-5beta-cholestanoyl-CoA:NAD+ oxidoreductase (rxn15495_c0), EC 1.1.1.35
   NAD + (24R,25R)-3alpha,7alpha,12alpha,24-Tetrahydroxy-5beta-cholestan-26- oyl-CoA ⇌ H+ + NADH + 3alpha,7alpha,12alpha-Trihydroxy-5beta-24-oxocholestanoyl-CoA  (cytosol)
   Genes: gnl_DSMZ_unitig_0_quiver_consensus_2001733_2003865 or gnl_DSMZ_unitig_0_quiver_consensus_2122759_2124903

18. (3S)-3-Hydroxyacyl-CoA:NAD+ oxidoreductase (rxn03860_c0), EC 1.1.1.35
   NAD + (Hydroxymethylphenyl)succinyl-CoA ⇌ H+ + NADH + Benzoylsuccinyl-CoA  (cytosol)
   Genes: gnl_DSMZ_unitig_0_quiver_consensus_2001733_2003865 or gnl_DSMZ_unitig_0_quiver_consensus_2122759_2124903

19. (S)-3-hydroxyacyl-CoA:NAD+ oxidoreductase (rxn04750_c0), EC 1.1.1.35
   H+ + NADH + 3-Oxoadipyl-CoA → NAD + (3S)-3-Hydroxyadipyl-CoA  (cytosol)
   Genes: gnl_DSMZ_unitig_0_quiver_consensus_2001733_2003865 or gnl_DSMZ_unitig_0_quiver_consensus_2122759_2124903

20. (3S)-3-Hydroxyacyl-CoA:NAD+ oxidoreductase (rxn06037_c0), EC 1.1.1.35
   NAD + (S)-3-Hydroxyacyl-CoA ⇌ H+ + NADH + 3-Oxoacyl-CoA  (cytosol)
   Genes: gnl_DSMZ_unitig_0_quiver_consensus_2001733_2003865 or gnl_DSMZ_unitig_0_quiver_consensus_2122759_2124903

21. (S)-3-Hydroxytetradecanoyl-CoA:NAD+ oxidoreductase (rxn06777_c0), EC 1.1.1.35
   H+ + NADH + 3-Oxotetradecanoyl-CoA → NAD + (S)-3-Hydroxytetradecanoyl-CoA  (cytosol)
   Genes: gnl_DSMZ_unitig_0_quiver_consensus_2001733_2003865 or gnl_DSMZ_unitig_0_quiver_consensus_2122759_2124903

22. rxn07680 (rxn07680_c0), EC 1.1.1.35
   NAD + 3-Hydroxy-OPC8-CoA ⇌ H+ + NADH + 3-Oxo-OPC8-CoA  (cytosol)
   Genes: gnl_DSMZ_unitig_0_quiver_consensus_2001733_2003865 or gnl_DSMZ_unitig_0_quiver_consensus_2122759_2124903

23. rxn07684 (rxn07684_c0), EC 1.1.1.35
   NAD + 3-Hydroxy-OPC6-CoA ⇌ H+ + NADH + 3-Oxo-OPC6-CoA  (cytosol)
   Genes: gnl_DSMZ_unitig_0_quiver_consensus_2001733_2003865 or gnl_DSMZ_unitig_0_quiver_consensus_2122759_2124903

24. rxn07688 (rxn07688_c0), EC 1.1.1.35
   NAD + 3-Hydroxy-OPC4-CoA ⇌ H+ + NADH + 3-Oxo-OPC4-CoA  (cytosol)
   Genes: gnl_DSMZ_unitig_0_quiver_consensus_2001733_2003865 or gnl_DSMZ_unitig_0_quiver_consensus_2122759_2124903

25. 3-hydroxy-5-methylhex-4-enoyl-CoA:NAD+ oxidoreductase (rxn07883_c0), EC 1.1.1.35
   NAD + 3-Hydroxy-5-methylhex-4-enoyl-CoA ⇌ H+ + NADH + 5-Methyl-3-oxo-4-hexenoyl-CoA  (cytosol)
   Genes: gnl_DSMZ_unitig_0_quiver_consensus_2001733_2003865 or gnl_DSMZ_unitig_0_quiver_consensus_2122759_2124903

26. 3-hydroxyacyl-CoA dehydrogenase (3-oxooctadecanoyl-CoA) (rxn08700_c0), EC 1.1.1.35
   NAD + (S)-3-Hydroxyoctadecanoyl-CoA → H+ + NADH + 3-Oxostearoyl-CoA  (cytosol)
   Genes: gnl_DSMZ_unitig_0_quiver_consensus_2001733_2003865 or gnl_DSMZ_unitig_0_quiver_consensus_2122759_2124903

27. trans-2-hexenoyl-CoA  reductase (NAD+) (rxn10010_c0), EC 1.3.1.44
   H+ + NADH + (2E)-Hexenoyl-CoA → NAD + Hexanoyl-CoA  (cytosol)
   Genes: gnl_DSMZ_unitig_0_quiver_consensus_2883828_2885018

28. 3-Hydroxy-2-methylpropanoate:NAD+ oxidoreductase (rxn15510_c0), EC 1.1.1.35
   NAD + (2R)-3-hydroxy-2-methylpropanoate ⇌ H+ + NADH + (2S)-2-methyl-3-oxopropanoate  (cytosol)
   Genes: gnl_DSMZ_unitig_0_quiver_consensus_2001733_2003865 or gnl_DSMZ_unitig_0_quiver_consensus_2122759_2124903 or gnl_DSMZ_unitig_0_quiver_consensus_841034_841906

29. trans-2-enoyl-CoA reductase (NAD+) (rxn40585_c0), EC 1.3.1.44
   H+ + NADH + 4-methylpent-2-enoyl-CoA → NAD + 4-methylpentanoyl-CoA  (cytosol)
   Genes: gnl_DSMZ_unitig_0_quiver_consensus_2883828_2885018

Genes: gnl_DSMZ_unitig_0_quiver_consensus_1513526_1514725, gnl_DSMZ_unitig_0_quiver_consensus_2000494_2001696, gnl_DSMZ_unitig_0_quiver_consensus_2124950_2126107, gnl_DSMZ_unitig_0_quiver_consensus_2321746_2320571, gnl_DSMZ_unitig_0_quiver_consensus_3199167_3200357, gnl_DSMZ_unitig_0_quiver_consensus_4998920_4997742, gnl_DSMZ_unitig_0_quiver_consensus_2883828_2885018, gnl_DSMZ_unitig_0_quiver_consensus_4027484_4028419, gnl_DSMZ_unitig_0_quiver_consensus_4341386_4342318, gnl_DSMZ_unitig_0_quiver_consensus_3199167_3200423, gnl_DSMZ_unitig_0_quiver_consensus_2001733_2003865, gnl_DSMZ_unitig_0_quiver_consensus_2122759_2124903, gnl_DSMZ_unitig_0_quiver_consensus_3618203_3617436, gnl_DSMZ_unitig_0_quiver_consensus_5261290_5261757, gnl_DSMZ_unitig_0_quiver_consensus_841034_841906